Glycerophospholipid metabolism in Salmonella enterica subsp enterica serovar Enteritidis str SARB17 (part 2 of 2)
Subsystem of AGORA2 Salmonella enterica subsp enterica serovar Enteritidis str SARB17, a genome-scale metabolic model of Salmonella enterica subsp enterica serovar Enteritidis str SARB17, version 2.01. It holds 203 reactions and 64 genes.

104. anteisoheptadecanoyl-phosphatidylserine decarboxylase, EC 4.1.1.65
   H+ + Phosphatidylserine (14-methyl-hexadecanoyl, anteiso-C17) -> CO2 + Phosphatidylethanolamine (14-methyl-hexadecanoyl, anteiso-C17)  (cytosol)
   Genes: SEEERB17_RS26890

105. isotetradecanoyl-glycerol-3-phosphate O-acyltransferase, EC 2.3.1.15
   Glycerol 3-phosphate + H+ + fa1coa,Iso-C14:0 CoA Isotetradecanoyl-CoA -> 1-isotetradecanoyl-sn-glycerol 3-phosphate (12-methyl-tridecanoyl, iso-C14) + CoA  (cytosol)
   Genes: (SEEERB17_RS40315 or WP_001272785.1) or (SEEERB17_RS42265 and SEEERB17_RS43590)

106. isotetradecanoyl-1-acylglycerol-3-phosphate O-acyltransferase, EC 2.3.1.51
   1-isotetradecanoyl-sn-glycerol 3-phosphate (12-methyl-tridecanoyl, iso-C14) + fa1coa,Iso-C14:0 CoA Isotetradecanoyl-CoA -> CoA + H+ + 1,2-diisotetradecanoyl-sn-glycerol 3-phosphate (12-methyl-tridecanoyl, iso-C14)  (cytosol)
   Genes: WP_000965730.1 or SEEERB17_RS32595

107. isotetradecanoyl-phosphatidate cytidylyltransferase, EC 2.7.7.41
   CTP + H+ + 1,2-diisotetradecanoyl-sn-glycerol 3-phosphate (12-methyl-tridecanoyl, iso-C14) -> CDP-1,2-diisotetradecanoylglycerol (12-methyl-tridecanoyl, iso-C14) + Diphosphate  (cytosol)
   Genes: WP_000922422.1 or SEEERB17_RS34445

108. isotetradecanoyl-CDPdiacylglycerolsn-glycerol-3-phosphate 3-phosphatidyltransferase, EC 2.7.8.5
   CDP-1,2-diisotetradecanoylglycerol (12-methyl-tridecanoyl, iso-C14) + Glycerol 3-phosphate -> CMP + H+ + Phosphatidylglycerophosphate (12-methyltridecanoyl, iso-C14)  (cytosol)
   Genes: SEEERB17_RS39665 or WP_001160192.1

109. isotetradecanoyl-Phosphatidylglycerophosphate phosphohydrolase, EC 3.1.3.27
   H2O + Phosphatidylglycerophosphate (12-methyltridecanoyl, iso-C14) -> Phosphatidylglycerol (12-methyltridecanoyl, iso-C14) + phosphate  (cytosol)
   Genes: (WP_000154063.1 or SEEERB17_RS36015) or (SEEERB17_RS27830 or WP_001727029.1)

110. isotetradecanoyl-CDPdiacylglycerol-serine O-phosphatidyltransferase, EC 2.7.8.8
   CDP-1,2-diisotetradecanoylglycerol (12-methyl-tridecanoyl, iso-C14) + L-serine -> CMP + H+ + Phosphatidylserine (12-methyl-tridecanoyl, iso-C14)  (cytosol)
   Genes: SEEERB17_RS45675

111. isotetradecanoyl-phosphatidylserine decarboxylase, EC 4.1.1.65
   H+ + Phosphatidylserine (12-methyl-tridecanoyl, iso-C14) -> CO2 + Phosphatidylethanolamine (12-methyl-tridecanoyl, iso-C14)  (cytosol)
   Genes: SEEERB17_RS26890

112. isopentadecanoyl-glycerol-3-phosphate O-acyltransferase, EC 2.3.1.15
   Glycerol 3-phosphate + H+ + fa3coa,Iso-C15:0 CoA Isopentadecanoyl-CoA -> 1-isopentadecanoyl-sn-glycerol 3-phosphate (13-methyl-tetradecanoyl, iso-C15) + CoA  (cytosol)
   Genes: (SEEERB17_RS40315 or WP_001272785.1) or (SEEERB17_RS42265 and SEEERB17_RS43590)

113. isopentadecanoyl-1-acylglycerol-3-phosphate O-acyltransferase, EC 2.3.1.51
   1-isopentadecanoyl-sn-glycerol 3-phosphate (13-methyl-tetradecanoyl, iso-C15) + fa3coa,Iso-C15:0 CoA Isopentadecanoyl-CoA -> CoA + H+ + 1,2-diisopentadecanoyl-sn-glycerol 3-phosphate (13-methyl-tetradecanoyl, iso-C15)  (cytosol)
   Genes: WP_000965730.1 or SEEERB17_RS32595

114. isopentadecanoyl-phosphatidate cytidylyltransferase, EC 2.7.7.41
   CTP + H+ + 1,2-diisopentadecanoyl-sn-glycerol 3-phosphate (13-methyl-tetradecanoyl, iso-C15) -> CDP-1,2-diisopentadecanoylglycerol (13-methyl-tetradecanoyl, iso-C15) + Diphosphate  (cytosol)
   Genes: WP_000922422.1 or SEEERB17_RS34445

115. isopentadecanoyl-CDPdiacylglycerolsn-glycerol-3-phosphate 3-phosphatidyltransferase, EC 2.7.8.5
   CDP-1,2-diisopentadecanoylglycerol (13-methyl-tetradecanoyl, iso-C15) + Glycerol 3-phosphate -> CMP + H+ + Phosphatidylglycerophosphate (13-methyltetradecanoyl, iso-C15)  (cytosol)
   Genes: WP_001160192.1 or SEEERB17_RS39665

116. isopentadecanoyl-Phosphatidylglycerophosphate phosphohydrolase, EC 3.1.3.27
   H2O + Phosphatidylglycerophosphate (13-methyltetradecanoyl, iso-C15) -> Phosphatidylglycerol (13-methyltetradecanoyl, iso-C15) + phosphate  (cytosol)
   Genes: (WP_000154063.1 or SEEERB17_RS36015) or (WP_001727029.1 or SEEERB17_RS27830)

117. isopentadecanoyl-CDPdiacylglycerol-serine O-phosphatidyltransferase, EC 2.7.8.8
   CDP-1,2-diisopentadecanoylglycerol (13-methyl-tetradecanoyl, iso-C15) + L-serine -> CMP + H+ + Phosphatidylserine (13-methyl-tetradecanoyl, iso-C15)  (cytosol)
   Genes: SEEERB17_RS45675

118. isopentadecanoyl-phosphatidylserine decarboxylase, EC 4.1.1.65
   H+ + Phosphatidylserine (13-methyl-tetradecanoyl, iso-C15) -> CO2 + Phosphatidylethanolamine (13-methyl-tetradecanoyl, iso-C15)  (cytosol)
   Genes: SEEERB17_RS26890

119. isohexadecanoyl-glycerol-3-phosphate O-acyltransferase, EC 2.3.1.15
   Glycerol 3-phosphate + H+ + fa6coa,Iso-C16:0 CoA Isohexadecanoyl-CoA -> 1-isohexadecanoyl-sn-glycerol 3-phosphate (14-methyl-pentadecanoyl, iso-C16) + CoA  (cytosol)
   Genes: (WP_001272785.1 or SEEERB17_RS40315) or (SEEERB17_RS42265 and SEEERB17_RS43590)

120. isohexadecanoyl-1-acylglycerol-3-phosphate O-acyltransferase, EC 2.3.1.51
   1-isohexadecanoyl-sn-glycerol 3-phosphate (14-methyl-pentadecanoyl, iso-C16) + fa6coa,Iso-C16:0 CoA Isohexadecanoyl-CoA -> CoA + H+ + 1,2-diisohexadecanoyl-sn-glycerol 3-phosphate (14-methyl-pentadecanoyl, iso-C16)  (cytosol)
   Genes: WP_000965730.1 or SEEERB17_RS32595

121. isohexadecanoyl-phosphatidate cytidylyltransferase, EC 2.7.7.41
   CTP + H+ + 1,2-diisohexadecanoyl-sn-glycerol 3-phosphate (14-methyl-pentadecanoyl, iso-C16) -> CDP-1,2-diisohexadecanoylglycerol (14-methyl-pentadecanoyl, iso-C16) + Diphosphate  (cytosol)
   Genes: WP_000922422.1 or SEEERB17_RS34445

122. isohexadecanoyl-CDPdiacylglycerolsn-glycerol-3-phosphate 3-phosphatidyltransferase, EC 2.7.8.5
   CDP-1,2-diisohexadecanoylglycerol (14-methyl-pentadecanoyl, iso-C16) + Glycerol 3-phosphate -> CMP + H+ + Phosphatidylglycerophosphate (14-methylpentadecanoyl, iso-C16)  (cytosol)
   Genes: WP_001160192.1 or SEEERB17_RS39665

123. isohexadecanoyl-Phosphatidylglycerophosphate phosphohydrolase, EC 3.1.3.27
   H2O + Phosphatidylglycerophosphate (14-methylpentadecanoyl, iso-C16) -> Phosphatidylglycerol (14-methylpentadecanoyl, iso-C16) + phosphate  (cytosol)
   Genes: (WP_000154063.1 or SEEERB17_RS36015) or (WP_001727029.1 or SEEERB17_RS27830)

124. isohexadecanoyl-CDPdiacylglycerol-serine O-phosphatidyltransferase, EC 2.7.8.8
   CDP-1,2-diisohexadecanoylglycerol (14-methyl-pentadecanoyl, iso-C16) + L-serine -> CMP + H+ + Phosphatidylserine (14-methyl-pentadecanoyl, iso-C16)  (cytosol)
   Genes: SEEERB17_RS45675

125. isohexadecanoyl-phosphatidylserine decarboxylase, EC 4.1.1.65
   H+ + Phosphatidylserine (14-methyl-pentadecanoyl, iso-C16) -> CO2 + Phosphatidylethanolamine (14-methyl-pentadecanoyl, iso-C16)  (cytosol)
   Genes: SEEERB17_RS26890

126. isoheptadecanoyl-glycerol-3-phosphate O-acyltransferase, EC 2.3.1.15
   Glycerol 3-phosphate + fa11coa, Iso-C17:0 CoA Isoheptadecanoyl-CoA -> 1-isoheptadecanoyl-sn-glycerol 3-phosphate (15-methyl-hexadecanoyl, iso-C17) + CoA  (cytosol)
   Genes: (SEEERB17_RS40315 or WP_001272785.1) or (SEEERB17_RS42265 and SEEERB17_RS43590)

127. isoheptadecanoyl-1-acylglycerol-3-phosphate O-acyltransferase, EC 2.3.1.51
   1-isoheptadecanoyl-sn-glycerol 3-phosphate (15-methyl-hexadecanoyl, iso-C17) + fa11coa, Iso-C17:0 CoA Isoheptadecanoyl-CoA -> CoA + 1,2-diisoheptadecanoyl-sn-glycerol 3-phosphate (15-methyl-hexadecanoyl, iso-C17)  (cytosol)
   Genes: WP_000965730.1 or SEEERB17_RS32595

128. isoheptadecanoyl-phosphatidate cytidylyltransferase, EC 2.7.7.41
   CTP + H+ + 1,2-diisoheptadecanoyl-sn-glycerol 3-phosphate (15-methyl-hexadecanoyl, iso-C17) -> CDP-1,2-diisoheptadecanoylglycerol (15-methyl-hexadecanoyl, iso-C17) + Diphosphate  (cytosol)
   Genes: WP_000922422.1 or SEEERB17_RS34445

129. isoheptadecanoyl-CDPdiacylglycerolsn-glycerol-3-phosphate 3-phosphatidyltransferase, EC 2.7.8.5
   CDP-1,2-diisoheptadecanoylglycerol (15-methyl-hexadecanoyl, iso-C17) + Glycerol 3-phosphate -> CMP + H+ + Phosphatidylglycerophosphate (15-methyl-hexadecanoyl, iso-C17)  (cytosol)
   Genes: SEEERB17_RS39665 or WP_001160192.1

130. isoheptadecanoyl-Phosphatidylglycerophosphate phosphohydrolase, EC 3.1.3.27
   H2O + Phosphatidylglycerophosphate (15-methyl-hexadecanoyl, iso-C17) -> Phosphatidylglycerol (15-methyl-hexadecanoyl, iso-C17) + phosphate  (cytosol)
   Genes: (SEEERB17_RS36015 or WP_000154063.1) or (WP_001727029.1 or SEEERB17_RS27830)

131. isoheptadecanoyl-CDPdiacylglycerol-serine O-phosphatidyltransferase, EC 2.7.8.8
   CDP-1,2-diisoheptadecanoylglycerol (15-methyl-hexadecanoyl, iso-C17) + L-serine -> CMP + H+ + Phosphatidylserine (15-methyl-hexadecanoyl, iso-C17)  (cytosol)
   Genes: SEEERB17_RS45675

132. isoheptadecanoyl-phosphatidylserine decarboxylase, EC 4.1.1.65
   H+ + Phosphatidylserine (15-methyl-hexadecanoyl, iso-C17) -> CO2 + Phosphatidylethanolamine (15-methyl-hexadecanoyl, iso-C17)  (cytosol)
   Genes: SEEERB17_RS26890

133. Glycerol-3-Phosphate Dehydrogenase (NAD), EC 1.1.1.94
   Glycerol 3-phosphate + NAD+ <-> Dihydroxyacetone phosphate + H+ + NADH  (cytosol)
   Genes: SEEERB17_RS38385 or SEEERB17_RS38385

134. Alkaline Phosphatase, EC 3.1.3.1
   Dihydroxyacetone phosphate + H2O -> glycerone + phosphate  (cytosol)
   Genes: WP_000217910.1 or WP_001729091.1

135. Acyl-CoA:glycerone-phosphate O-acyltransferase
   Acyl coenzyme A + Dihydroxyacetone phosphate <-> 1-acylglycerone 3-phosphate(2-) + CoA + H+  (cytosol)
   Genes: SEEERB17_RS28810 or WP_001122767.1

136. glycerol-3-phosphate dehydrogenase (NADP), EC 1.1.1.94
   Glycerol 3-phosphate + NADP+ -> Dihydroxyacetone phosphate + H+ + NADPH  (cytosol)
   Genes: SEEERB17_RS38385 or SEEERB17_RS38385

137. glycerol-3-phosphate dehydrogenase (ubiquinone-8), EC 1.1.99.5
   Glycerol 3-phosphate + Ubiquinone-8 -> Dihydroxyacetone phosphate + Ubiquinol-8  (cytosol)
   Genes: WP_000448178.1

138. glycerol-3-phosphate dehydrogenase (menaquinone-8), EC 1.1.99.5
   Glycerol 3-phosphate + Menaquinone 8 -> Dihydroxyacetone phosphate + Menaquinol 8  (cytosol)
   Genes: SEEERB17_RS36995 or ((SEEERB17_RS44530 or WP_001728833.1) and SEEERB17_RS44535)

139. glycerol-3-phosphate dehydrogenase (demethylmenaquinone-8), EC 1.1.99.5
   2-Demethylmenaquinone 8 + Glycerol 3-phosphate -> 2-Demethylmenaquinol 8 + Dihydroxyacetone phosphate  (cytosol)
   Genes: SEEERB17_RS36995 or ((WP_001728833.1 or SEEERB17_RS44530) and SEEERB17_RS44535)

140. glycerol 3 phosphate dehydrogenase FAD irreversible
   FAD + Glycerol 3-phosphate -> Dihydroxyacetone phosphate + FADH2  (cytosol)
   Genes: (SEEERB17_RS44530 or WP_001728833.1) or SEEERB17_RS36995 or SEEERB17_RS44535 or WP_000448178.1

141. Phosphatidylserine syntase (n-C14:0), EC 2.7.8.8
   CDP-1,2-ditetradecanoylglycerol + L-serine -> CMP + H+ + phosphatidylserine (ditetradecanoyl, n-C14:0)  (cytosol)
   Genes: SEEERB17_RS45675

142. Phosphatidylserine decarboxylase (n-C14:0), EC 4.1.1.65
   H+ + phosphatidylserine (ditetradecanoyl, n-C14:0) -> CO2 + phosphatidylethanolamine (ditetradecanoyl, n-C14:0)  (cytosol)
   Genes: SEEERB17_RS26890

143. N-Acyl-L-amino-acid amidohydrolase
   N-Acyl-L-amino acid + H2O <-> R total + H+ + L-2-Amino acid  (cytosol)
   Genes: WP_001728181.1

144. 6-carboxyhexanoate-CoA ligase, EC 6.2.1.14
   ATP + CoA + Pimelate -> AMP + Pimeloyl-CoA + Diphosphate  (cytosol)

145. diacylglycerol kinase (n-C12:0), EC 2.7.1.107
   1,2-Diacyl-sn-glycerol (didodecanoyl, n-C12:0) + ATP -> ADP + H+ + 1,2-didodecanoyl-sn-glycerol 3-phosphate  (cytosol)
   Genes: SEEERB17_RS40320 or WP_000002900.1

146. diacylglycerol kinase (n-C14:0), EC 2.7.1.107
   1,2-Diacyl-sn-glycerol (ditetradecanoyl, n-C14:0) + ATP -> ADP + H+ + 1,2-ditetradecanoyl-sn-glycerol 3-phosphate  (cytosol)
   Genes: SEEERB17_RS40320 or WP_000002900.1

147. diacylglycerol kinase (n-C14:1), EC 2.7.1.107
   1,2-Diacyl-sn-glycerol (ditetradec-7-enoyl, n-C14:1) + ATP -> ADP + H+ + 1,2-ditetradec-7-enoyl-sn-glycerol 3-phosphate  (cytosol)
   Genes: WP_000002900.1 or SEEERB17_RS40320

148. diacylglycerol kinase (n-C16:0), EC 2.7.1.107
   1,2-Diacyl-sn-glycerol (dihexadecanoyl, n-C16:0) + ATP -> ADP + H+ + 1,2-dihexadecanoyl-sn-glycerol 3-phosphate  (cytosol)
   Genes: SEEERB17_RS40320 or WP_000002900.1

149. diacylglycerol kinase (n-C16:1), EC 2.7.1.107
   1,2-Diacyl-sn-glycerol (dihexadec-9-enoyl, n-C16:1) + ATP -> ADP + H+ + 1,2-dihexadec-9-enoyl-sn-glycerol 3-phosphate  (cytosol)
   Genes: SEEERB17_RS40320 or WP_000002900.1

150. diacylglycerol kinase (n-C18:0), EC 2.7.1.107
   1,2-Diacyl-sn-glycerol (dioctadecanoyl, n-C18:0) + ATP -> ADP + H+ + 1,2-dioctadecanoyl-sn-glycerol 3-phosphate  (cytosol)
   Genes: WP_000002900.1 or SEEERB17_RS40320

151. diacylglycerol kinase (n-C18:1), EC 2.7.1.107
   1,2-Diacyl-sn-glycerol (dioctadec-11-enoyl, n-C18:1) + ATP -> ADP + H+ + 1,2-dioctadec-11-enoyl-sn-glycerol 3-phosphate  (cytosol)
   Genes: WP_000002900.1 or SEEERB17_RS40320

152. Ethanolamine-Phosphate Cytidylyltransferase, EC 2.7.7.14
   (2-Aminoethyl)phosphonate + CTP + H+ -> CMP-2-aminoethylphosphonate + Diphosphate  (cytosol)
   Genes: SEEERB17_RS42795

153. Glycerophosphodiester Phosphodiesterase (Glycerophosphocholine), EC 3.1.4.2, 3.1.4.46
   sn-Glycero-3-phosphocholine + H2O -> Choline + Glycerol 3-phosphate + H+  (cytosol)
   Genes: (SEEERB17_RS44035 or WP_000858952.1 or WP_000073542.1) or SEEERB17_RS44545

154. Choline dehydrogenase (NADP)
   Choline + NADP+ <-> betaine aldehyde + H+ + NADPH  (cytosol)
   Genes: SEEERB17_RS38760 or WP_000864928.1 or WP_001727706.1 or SEEERB17_RS33615

155. anteisoheptadecanoyl-Diacylglycerol kinase, EC 2.7.1.107
   1,2-Dianteisoheptadecanoyl-sn-glycerol + ATP -> ADP + H+ + 1,2-dianteisoheptadecanoyl-sn-glycerol 3-phosphate (14-methyl-hexadecanoyl, anteiso-C17)  (cytosol)
   Genes: SEEERB17_RS40320 or WP_000002900.1

156. anteisopentadecanoyl-Diacylglycerol kinase, EC 2.7.1.107
   1,2-Dianteisopentadecanoyl-sn-glycerol + ATP -> ADP + H+ + 1,2-dianteisopentadecanoyl-sn-glycerol 3-phosphate (12-methyl-tetradecanoyl, anteiso-C15)  (cytosol)
   Genes: SEEERB17_RS40320 or WP_000002900.1

157. isoheptadecanoyl-Diacylglycerol kinase, EC 2.7.1.107
   1,2-Diisoheptadecanoyl-sn-glycerol + ATP -> ADP + H+ + 1,2-diisoheptadecanoyl-sn-glycerol 3-phosphate (15-methyl-hexadecanoyl, iso-C17)  (cytosol)
   Genes: SEEERB17_RS40320 or WP_000002900.1

158. isohexadecanoyl-Diacylglycerol kinase, EC 2.7.1.107
   1,2-Diisohexadecanoyl-sn-glycerol + ATP -> ADP + H+ + 1,2-diisohexadecanoyl-sn-glycerol 3-phosphate (14-methyl-pentadecanoyl, iso-C16)  (cytosol)
   Genes: WP_000002900.1 or SEEERB17_RS40320

159. isopentadecanoyl-Diacylglycerol kinase, EC 2.7.1.107
   1,2-Diisopentadecanoyl-sn-glycerol + ATP -> ADP + H+ + 1,2-diisopentadecanoyl-sn-glycerol 3-phosphate (13-methyl-tetradecanoyl, iso-C15)  (cytosol)
   Genes: SEEERB17_RS40320 or WP_000002900.1

160. isotetradecanoyl-Diacylglycerol kinase, EC 2.7.1.107
   1,2-Diisotetradecanoyl-sn-glycerol + ATP -> ADP + H+ + 1,2-diisotetradecanoyl-sn-glycerol 3-phosphate (12-methyl-tridecanoyl, iso-C14)  (cytosol)
   Genes: WP_000002900.1 or SEEERB17_RS40320

161. Lysolecithin 2,3-acylmutase
   2-Acyl-Sn-Glycero-3-Phosphocholine <-> lysophosphatidylcholine  (cytosol)
   Genes: WP_000071169.1 or SEEERB17_RS31620

162. Lysophospholipase L1 (2-acylglycerophosphoethanolamine, n-C12:0), EC 3.1.1.5
   1-Acyl-sn-glycero-3-phosphoethanolamine (n-C12:0) + H2O -> laurate + sn-Glycero-3-phosphoethanolamine + H+  (cytosol)
   Genes: WP_000487685.1 or SEEERB17_RS27690

163. Glycerophosphodiester phosphodiesterase (Glycerophosphoethanolamine), EC 3.1.4.46
   sn-Glycero-3-phosphoethanolamine + H2O -> Ethanolamine + Glycerol 3-phosphate + H+  (cytosol)
   Genes: (SEEERB17_RS44035 or WP_000858952.1 or WP_000073542.1) or SEEERB17_RS44545

164. Lysophospholipase L1 (2-acylglycerophosphoethanolamine, n-C14:0), EC 3.1.1.5
   1-Acyl-sn-glycero-3-phosphoethanolamine (n-C14:0) + H2O -> sn-Glycero-3-phosphoethanolamine + H+ + tetradecanoate (n-C14:0)  (cytosol)
   Genes: WP_000487685.1 or SEEERB17_RS27690

165. Lysophospholipase L1 (2-acylglycerophosphoethanolamine, n-C14:1), EC 3.1.1.5
   1-Acyl-sn-glycero-3-phosphoethanolamine (n-C14:1) + H2O -> sn-Glycero-3-phosphoethanolamine + H+ + tetradecenoate (n-C14:1)  (cytosol)
   Genes: WP_000487685.1 or SEEERB17_RS27690

166. Lysophospholipase L1 (2-acylglycerophosphoethanolamine, n-C16:0), EC 3.1.1.5
   1-Acyl-sn-glycero-3-phosphoethanolamine (n-C16:0) + H2O -> sn-Glycero-3-phosphoethanolamine + H+ + Hexadecanoate (n-C16:0)  (cytosol)
   Genes: SEEERB17_RS27690 or WP_000487685.1

167. Lysophospholipase L1 (2-acylglycerophosphoethanolamine, n-C16:1), EC 3.1.1.5
   1-Acyl-sn-glycero-3-phosphoethanolamine (n-C16:1) + H2O -> sn-Glycero-3-phosphoethanolamine + H+ + Hexadecenoate (n-C16:1)  (cytosol)
   Genes: WP_000487685.1 or SEEERB17_RS27690

168. Lysophospholipase L1 (2-acylglycerophosphoethanolamine, n-C18:0), EC 3.1.1.5
   1-Acyl-sn-glycero-3-phosphoethanolamine (n-C18:0) + H2O -> sn-Glycero-3-phosphoethanolamine + H+ + octadecanoate (n-C18:0)  (cytosol)
   Genes: SEEERB17_RS27690 or WP_000487685.1

169. Lysophospholipase L1 (2-acylglycerophosphoethanolamine, n-C18:1), EC 3.1.1.5
   1-Acyl-sn-glycero-3-phosphoethanolamine (n-C18:1) + H2O -> sn-Glycero-3-phosphoethanolamine + H+ + octadecenoate (n-C18:1)  (cytosol)
   Genes: WP_000487685.1 or SEEERB17_RS27690

170. Lysophospholipase L1 (2-acylglycerophosphoglycerol, n-C12:0), EC 3.1.1.5
   1-Acyl-sn-glycero-3-phosphoglycerol (n-C12:0) + H2O -> laurate + Glycerophosphoglycerol + H+  (cytosol)
   Genes: WP_000487685.1 or SEEERB17_RS27690

171. Glycerophosphodiester phosphodiesterase (Glycerophosphoglycerol), EC 3.1.4.46
   Glycerophosphoglycerol + H2O -> Glycerol 3-phosphate + Glycerol + H+  (cytosol)
   Genes: (WP_000073542.1 or WP_000858952.1 or SEEERB17_RS44035) or SEEERB17_RS44545

172. Lysophospholipase L1 (2-acylglycerophosphoglycerol, n-C14:0), EC 3.1.1.5
   1-Acyl-sn-glycero-3-phosphoglycerol (n-C14:0) + H2O -> Glycerophosphoglycerol + H+ + tetradecanoate (n-C14:0)  (cytosol)
   Genes: WP_000487685.1 or SEEERB17_RS27690

173. Lysophospholipase L1 (2-acylglycerophosphoglycerol, n-C14:1), EC 3.1.1.5
   1-Acyl-sn-glycero-3-phosphoglycerol (n-C14:1) + H2O -> Glycerophosphoglycerol + H+ + tetradecenoate (n-C14:1)  (cytosol)
   Genes: WP_000487685.1 or SEEERB17_RS27690

174. Lysophospholipase L1 (2-acylglycerophosphoglycerol, n-C16:0), EC 3.1.1.5
   1-Acyl-sn-glycero-3-phosphoglycerol (n-C16:0) + H2O -> Glycerophosphoglycerol + H+ + Hexadecanoate (n-C16:0)  (cytosol)
   Genes: WP_000487685.1 or SEEERB17_RS27690

175. Lysophospholipase L1 (2-acylglycerophosphoglycerol, n-C16:1), EC 3.1.1.5
   1-Acyl-sn-glycero-3-phosphoglycerol (n-C16:1) + H2O -> Glycerophosphoglycerol + H+ + Hexadecenoate (n-C16:1)  (cytosol)
   Genes: SEEERB17_RS27690 or WP_000487685.1

176. Lysophospholipase L1 (2-acylglycerophosphoglycerol, n-C18:0), EC 3.1.1.5
   1-Acyl-sn-glycero-3-phosphoglycerol (n-C18:0) + H2O -> Glycerophosphoglycerol + H+ + octadecanoate (n-C18:0)  (cytosol)
   Genes: WP_000487685.1 or SEEERB17_RS27690

177. Lysophospholipase L1 (2-acylglycerophosphoglycerol, n-C18:1), EC 3.1.1.5
   1-Acyl-sn-glycero-3-phosphoglycerol (n-C18:1) + H2O -> Glycerophosphoglycerol + H+ + octadecenoate (n-C18:1)  (cytosol)
   Genes: WP_000487685.1 or SEEERB17_RS27690

178. Lysophospholipase L2 (2-acylglycerophosphotidate, n-C12:0), EC 3.1.1.5
   2-dodecanoyl-sn-glycerol 3-phosphate + H2O -> laurate + Glycerol 3-phosphate + 2 H+  (cytosol)
   Genes: SEEERB17_RS27690 or WP_000487685.1

179. Lysophospholipase L2 (2-acylglycerophosphotidate, n-C14:0), EC 3.1.1.5
   2-tetradecanoyl-sn-glycerol 3-phosphate + H2O -> Glycerol 3-phosphate + 2 H+ + tetradecanoate (n-C14:0)  (cytosol)
   Genes: WP_000487685.1 or SEEERB17_RS27690

180. Lysophospholipase L2 (2-acylglycerophosphotidate, n-C14:1), EC 3.1.1.5
   2-tetradec-7-enoyl-sn-glycerol 3-phosphate + H2O -> Glycerol 3-phosphate + 2 H+ + tetradecenoate (n-C14:1)  (cytosol)
   Genes: SEEERB17_RS27690 or WP_000487685.1

181. Lysophospholipase L2 (2-acylglycerophosphotidate, n-C16:0), EC 3.1.1.5
   2-hexadecanoyl-sn-glycerol 3-phosphate + H2O -> Glycerol 3-phosphate + 2 H+ + Hexadecanoate (n-C16:0)  (cytosol)
   Genes: SEEERB17_RS27690 or WP_000487685.1

182. Lysophospholipase L2 (2-acylglycerophosphotidate, n-C16:1), EC 3.1.1.5
   2-hexadec-9-enoyl-sn-glycerol 3-phosphate + H2O -> Glycerol 3-phosphate + 2 H+ + Hexadecenoate (n-C16:1)  (cytosol)
   Genes: SEEERB17_RS27690 or WP_000487685.1

183. Lysophospholipase L2 (2-acylglycerophosphotidate, n-C18:0), EC 3.1.1.5
   2-octadecanoyl-sn-glycerol 3-phosphate + H2O -> Glycerol 3-phosphate + 2 H+ + octadecanoate (n-C18:0)  (cytosol)
   Genes: WP_000487685.1 or SEEERB17_RS27690

184. Lysophospholipase L2 (2-acylglycerophosphotidate, n-C18:1), EC 3.1.1.5
   2-octadec-11-enoyl-sn-glycerol 3-phosphate + H2O -> Glycerol 3-phosphate + 2 H+ + octadecenoate (n-C18:1)  (cytosol)
   Genes: WP_000487685.1 or SEEERB17_RS27690

185. Lysophospholipase L2 (2-acylglycerophosphoethanolamine, n-C12:0), EC 3.1.1.5
   2-Acyl-sn-glycero-3-phosphoethanolamine (n-C12:0) + H2O -> laurate + sn-Glycero-3-phosphoethanolamine + H+  (cytosol)
   Genes: SEEERB17_RS27690 or WP_000487685.1

186. Lysophospholipase L2 (2-acylglycerophosphoethanolamine, n-C14:0), EC 3.1.1.5
   2-Acyl-sn-glycero-3-phosphoethanolamine (n-C14:0) + H2O -> sn-Glycero-3-phosphoethanolamine + H+ + tetradecanoate (n-C14:0)  (cytosol)
   Genes: WP_000487685.1 or SEEERB17_RS27690

187. Lysophospholipase L2 (2-acylglycerophosphoethanolamine, n-C14:1), EC 3.1.1.5
   2-Acyl-sn-glycero-3-phosphoethanolamine (n-C14:1) + H2O -> sn-Glycero-3-phosphoethanolamine + H+ + tetradecenoate (n-C14:1)  (cytosol)
   Genes: WP_000487685.1 or SEEERB17_RS27690

188. Lysophospholipase L2 (2-acylglycerophosphoethanolamine, n-C16:0), EC 3.1.1.5
   2-Acyl-sn-glycero-3-phosphoethanolamine (n-C16:0) + H2O -> sn-Glycero-3-phosphoethanolamine + H+ + Hexadecanoate (n-C16:0)  (cytosol)
   Genes: SEEERB17_RS27690 or WP_000487685.1

189. Lysophospholipase L2 (2-acylglycerophosphoethanolamine, n-C16:1), EC 3.1.1.5
   2-Acyl-sn-glycero-3-phosphoethanolamine (n-C16:1) + H2O -> sn-Glycero-3-phosphoethanolamine + H+ + Hexadecenoate (n-C16:1)  (cytosol)
   Genes: SEEERB17_RS27690 or WP_000487685.1

190. Lysophospholipase L2 (2-acylglycerophosphoethanolamine, n-C18:0), EC 3.1.1.5
   2-Acyl-sn-glycero-3-phosphoethanolamine (n-C18:0) + H2O -> sn-Glycero-3-phosphoethanolamine + H+ + octadecanoate (n-C18:0)  (cytosol)
   Genes: WP_000487685.1 or SEEERB17_RS27690

191. Lysophospholipase L2 (2-acylglycerophosphoethanolamine, n-C18:1), EC 3.1.1.5
   2-Acyl-sn-glycero-3-phosphoethanolamine (n-C18:1) + H2O -> sn-Glycero-3-phosphoethanolamine + H+ + octadecenoate (n-C18:1)  (cytosol)
   Genes: WP_000487685.1 or SEEERB17_RS27690

192. Lysophospholipase L2 (2-acylglycerophosphoglycerol, n-C12:0), EC 3.1.1.5
   2-Acyl-sn-glycero-3-phosphoglycerol (n-C12:0) + H2O -> laurate + Glycerophosphoglycerol + H+  (cytosol)
   Genes: SEEERB17_RS27690 or WP_000487685.1

193. Lysophospholipase L2 (2-acylglycerophosphoglycerol, n-C14:0), EC 3.1.1.5
   2-Acyl-sn-glycero-3-phosphoglycerol (n-C14:0) + H2O -> Glycerophosphoglycerol + H+ + tetradecanoate (n-C14:0)  (cytosol)
   Genes: WP_000487685.1 or SEEERB17_RS27690

194. Lysophospholipase L2 (2-acylglycerophosphoglycerol, n-C14:1), EC 3.1.1.5
   2-Acyl-sn-glycero-3-phosphoglycerol (n-C14:1) + H2O -> Glycerophosphoglycerol + H+ + tetradecenoate (n-C14:1)  (cytosol)
   Genes: WP_000487685.1 or SEEERB17_RS27690

195. Lysophospholipase L2 (2-acylglycerophosphoglycerol, n-C16:0), EC 3.1.1.5
   2-Acyl-sn-glycero-3-phosphoglycerol (n-C16:0) + H2O -> Glycerophosphoglycerol + H+ + Hexadecanoate (n-C16:0)  (cytosol)
   Genes: WP_000487685.1 or SEEERB17_RS27690

196. Lysophospholipase L2 (2-acylglycerophosphoglycerol, n-C16:1), EC 3.1.1.5
   2-Acyl-sn-glycero-3-phosphoglycerol (n-C16:1) + H2O -> Glycerophosphoglycerol + H+ + Hexadecenoate (n-C16:1)  (cytosol)
   Genes: SEEERB17_RS27690 or WP_000487685.1

197. Lysophospholipase L2 (2-acylglycerophosphoglycerol, n-C18:0), EC 3.1.1.5
   2-Acyl-sn-glycero-3-phosphoglycerol (n-C18:0) + H2O -> Glycerophosphoglycerol + H+ + octadecanoate (n-C18:0)  (cytosol)
   Genes: SEEERB17_RS27690 or WP_000487685.1

198. Lysophospholipase L2 (2-acylglycerophosphoglycerol, n-C18:1), EC 3.1.1.5
   2-Acyl-sn-glycero-3-phosphoglycerol (n-C18:1) + H2O -> Glycerophosphoglycerol + H+ + octadecenoate (n-C18:1)  (cytosol)
   Genes: WP_000487685.1 or SEEERB17_RS27690

199. Serine-phosphoethanolamine ethanolaminephosphohydrolase
   H2O + Serine phosphoethanolamine <-> O-phosphonatoethanaminium(1-) + H+ + L-serine  (cytosol)
   Genes: SEEERB17_RS42380

200. Phosphoethanolamine Cytidyltransferase, EC 2.7.7.14
   CTP + O-phosphonatoethanaminium(1-) + H+ -> CDP-ethanolamine(1-) + Diphosphate  (cytosol)
   Genes: SEEERB17_RS42795

201. Alkyl Acylglycerol Phosphoethanolamine Transferase
   1-alkyl 2-acylglycerol + CDP-ethanolamine(1-) + H+ -> 1-alkyl 2-acylglycerol 3-phosphoethanolamine + CMP + H2O  (cytosol)
   Genes: SEEERB17_RS25955 or WP_000964138.1

202. S-Adenosyl-L-Methionine:Ethanolamine-Phosphate N-Methyltransferase, EC 2.1.1.103
   S-Adenosyl-L-methionine + O-phosphonatoethanaminium(1-) <-> N-methylethanolaminium phosphate(1-) + S-Adenosyl-L-homocysteine + H+  (cytosol)
   Genes: WP_001727008.1

203. CTP:N-methylethanolamine-phosphate cytidylyltransferase
   N-methylethanolaminium phosphate(1-) + CTP + H+ <-> CDP-N-methylethanolamine + Diphosphate  (cytosol)
   Genes: WP_001727310.1 or SEEERB17_RS30385